AGORA2 Bacteroidales nov ERR2221200, a genome-scale metabolic model of Bacteroidales nov ERR2221200: subsystems with one or two reactions

- 4-nitrophenyl phosphate(2-) + Water → proton + hydrogenphosphate + 4-Hydroxynitrobenzene, p-Nitrophenol in the cytosol. 4-Nitrophenyl phosphate phosphohydrolase (EC 3.1.3.1, 3.1.3.2, 3.1.3.41), encoded by ERR2221200.contigs.RAST.CDS.2660 or ERR2221200.contigs.RAST.CDS.2812.
- Benzamide + Water → benzoate + Ammonium in the cytosol. Acylamide aminohydrolase (EC 3.5.1.4), encoded by ERR2221200.contigs.RAST.CDS.1555.
Subsystem: Aminobenzoate degradation

- acyl carrier protein + Acetyl-CoA ⇌ Acetyl-ACP + Coenzyme A in the cytosol. Acetyl Coenzyme A Acp Transacylase (EC 2.3.1.38), encoded by (ERR2221200.contigs.RAST.CDS.623 or ERR2221200.contigs.RAST.CDS.1749) and ERR2221200.contigs.RAST.CDS.579.
- acyl carrier protein + Malonyl-CoA ⇌ Coenzyme A + Malonyl-[acyl-carrier protein] in the cytosol. Malonyl Coenzyme A-Acp Transacylase (EC 2.3.1.85), encoded by ERR2221200.contigs.RAST.CDS.437.
Subsystem: Fatty acid oxidation

- L-cysteinylglycine + Water → L-cysteine + Glycine in the cytosol. Alanyl Aminopeptidase (Cys-Gly) (EC 3.4.11.1, 3.4.11.2, 3.4.11.23, 3.4.13.-, 3.4.13.18), encoded by ERR2221200.contigs.RAST.CDS.408 or ERR2221200.contigs.RAST.CDS.2723.
- 2 Reduced glutathione + Nicotinamide adenine dinucleotide phosphate ⇌ Oxidized glutathione + proton + Nicotinamide adenine dinucleotide phosphate - reduced in the cytosol. glutathione disulfide reductase (EC 1.8.1.7), no gene assigned.
Subsystem: Glutathione metabolism

- L-aspartate + proton → beta-alanine + Carbon dioxide in the cytosol. Aspartate 1-Decarboxylase (EC 4.1.1.11, 4.1.1.15), encoded by ERR2221200.contigs.RAST.CDS.2246.
Subsystem: Beta-alanine metabolism

- Benzamide [extracellular space] ⇌ Benzamide [periplasm]. Benzamide diffusion extracellular to periplasm, no gene assigned.
Subsystem: Transport, extracellular

- Coproporphyrinogen III + 2 proton + O2 → 2 Carbon dioxide + 2 Water + Protoporphyrinogen IX in the cytosol. Coproporphyrinogen Oxidase (O2 Required) (EC 1.3.3.3), encoded by ERR2221200.contigs.RAST.CDS.212.
Subsystem: Heme synthesis

- dTTP + D-Glucose 1-phosphate + proton → dTDP-glucose(2-) + Diphosphate in the cytosol. Glucose-1-Phosphate Thymidylyltransferase (EC 2.7.7.24), encoded by ERR2221200.contigs.RAST.CDS.505 or ERR2221200.contigs.RAST.CDS.1809.
- dTDP-glucose(2-) → dTDP-4-dehydro-6-deoxy-alpha-D-glucose(2-) + Water in the cytosol. DTDPglucose 4, 6-Dehydratase (EC 4.2.1.46), encoded by ERR2221200.contigs.RAST.CDS.2172.
Subsystem: Nucleotide sugar metabolism

- ATP + L-glutamate + tRNA (Glu) → AMP + L-Glutamyl-tRNA(Glu) + Diphosphate in the cytosol. Glutamyl-tRNA synthetase (EC 6.1.1.17), encoded by ERR2221200.contigs.RAST.CDS.1380.
Subsystem: tRNA Charging

- GTP + Water → 7,8-dihydroneopterin 3-triphosphate(4-) + Formate + proton in the cytosol. GTP Cyclohydrolase I (EC 3.5.4.16), encoded by ERR2221200.contigs.RAST.CDS.2143.
Subsystem: Tetrahydrobiopterin metabolism

- Carbon dioxide + Water ⇌ proton + Bicarbonate in the cytosol. Carboxylic Acid Dissociation (EC 4.2.1.1), encoded by ERR2221200.contigs.RAST.CDS.653.
Subsystem: Miscellaneous

- Isopentenyl diphosphate ⇌ Dimethylallyl diphosphate in the cytosol. Isopentenyl-Diphosphate D-Isomerase (EC 5.3.3.2), encoded by ERR2221200.contigs.RAST.CDS.2296.
Subsystem: Squalene and cholesterol synthesis

- Menaquinol 8 [cytosol] + 2 Nitric oxide [periplasm] ⇌ Water [periplasm] + Menaquinone 8 [cytosol] + Nitrous oxide [periplasm]. Nitrous-oxide:(acceptor) oxidoreductase (NO-forming), periplasmatic, no gene assigned.
Subsystem: Nitrogen metabolism

- proton + Oxaloacetate → Carbon dioxide + Pyruvate in the cytosol. Oxaloacetate Decarboxylase (EC 1.1.1.38, 1.1.1.40, 4.1.1.-, 4.1.1.3), encoded by ERR2221200.contigs.RAST.CDS.2887 or ERR2221200.contigs.RAST.CDS.2683.
- ATP + D-glycerate → 3-Phospho-D-glycerate + ADP + proton in the cytosol. ATP:(R)-Glycerate 3-Phosphotransferase Ec:2.7.1.31, encoded by ERR2221200.contigs.RAST.CDS.1612.
Subsystem: Unassigned

- 2-phosphonatoglycolate(3-) + Water → glycolate + hydrogenphosphate in the cytosol. Phosphoglycolate Phosphatase (EC 3.1.3.18), encoded by ERR2221200.contigs.RAST.CDS.1159.
Subsystem: Glyoxylate and dicarboxylate metabolism

- Nicotinamide adenine dinucleotide phosphate + Protein dithiol ⇌ proton + Nicotinamide adenine dinucleotide phosphate - reduced + Protein disulfide in the cytosol. NADPH protein-disulfide oxidoreductase, encoded by ERR2221200.contigs.RAST.CDS.2784.
- Water + Peptide-L-methionine + Oxidized thioredoxin ⇌ Peptide-L-methionine (R)-S-oxide + Reduced thioredoxin in the cytosol. Peptide-methionine thioredoxin-disulfide S-oxidoreductase, encoded by ERR2221200.contigs.RAST.CDS.2264.
Subsystem: Others

- ATP + Lipoate ⇌ lipoyl-AMP(1-) + Diphosphate in the cytosol. RE1944 (EC 2.3.1.65), encoded by ERR2221200.contigs.RAST.CDS.470.
Subsystem: Lipoate metabolism

- 2 proton + 2 superoxide → Hydrogen peroxide + O2 in the cytosol. Superoxide Dismutase (EC 1.15.1.1), encoded by ERR2221200.contigs.RAST.CDS.2147.
- Hydrogen peroxide + Reduced thioredoxin → 2 Water + Oxidized thioredoxin in the cytosol. hydrogen peroxide reductase (thioredoxin) (EC 1.11.1.7), encoded by ERR2221200.contigs.RAST.CDS.757 or ERR2221200.contigs.RAST.CDS.589.
Subsystem: ROS detoxification

- proton + Nicotinamide adenine dinucleotide phosphate - reduced + Oxidized thioredoxin ⇌ Nicotinamide adenine dinucleotide phosphate + Reduced thioredoxin in the cytosol. Thioredoxin reductase (EC 1.8.1.9), encoded by ERR2221200.contigs.RAST.CDS.426.
Subsystem: Sulfur metabolism